GCA_030296915.1 (dienerlab/2026_strain_course): starch biosynthesis
Organism: an organism or community that the file does not name
15 reactions and 9 genes.

reaction | equation | compartment | EC | gene rule | PMID
ATP:alpha-D-glucose-1-phosphate adenylyltransferase | ATP + Glucose-1-phosphate <=> PPi + ADPglucose | cytosol | 2.7.7.27 | AP028031_1_1911 | -
glycogen synthase (ADPGlc) | ADPglucose + glycogen(n-1) => ADP + Glycogen | cytosol | 2.4.1.21 | AP028031_1_1909 or AP028031_1_946 | -
1,4-alpha-glucan branching enzyme | Amylose <=> Glycogen | cytosol | 2.4.1.18 | AP028031_1_1912 or AP028031_1_2311 | -
alpha-D-Glucose 1-phosphate 1,6-phosphomutase | Glucose-1-phosphate <=> D-glucose-6-phosphate | cytosol | 5.4.2.2 | AP028031_1_194 | -
D-glucose-6-phosphate aldose-ketose-isomerase | D-glucose-6-phosphate <=> D-fructose-6-phosphate | cytosol | 5.3.1.9 | AP028031_1_245 | -
beta-D-Glucose 6-phosphate ketol-isomerase | beta-D-Glucose 6-phosphate <=> D-fructose-6-phosphate | cytosol | 5.3.1.9 | AP028031_1_245 | -
alpha-D-Glucose 6-phosphate ketol-isomerase | D-glucose-6-phosphate <=> beta-D-Glucose 6-phosphate | cytosol | 5.3.1.9 | AP028031_1_245 | -
alpha-D-glucose 1,6-phosphomutase | Glucose-1-phosphate <=> beta-D-Glucose 6-phosphate | cytosol | 5.4.2.2 | AP028031_1_194 | -
D-Ribose 1,5-phosphomutase | Ribose 1-phosphate <=> ribose-5-phosphate | cytosol | 5.4.2.7 | AP028031_1_194 or AP028031_1_922 | -
alpha-D-Hexose 1-phosphate 1,6-phosphomutase | alpha-D-Hexose 1-phosphate <=> alpha-D-Hexose 6-phosphate | cytosol | 5.4.2.2 | AP028031_1_194 | -
1,4-alpha-glucan branching enzyme (glycogen -> bglycogen) | branching glycogen => Glycogen | cytosol | 2.4.1.18 | AP028031_1_1912 or AP028031_1_2311 | -
D-Ribose 1,5-phosphomutase | Ribose 1-phosphate <=> alpha-D-Ribose 5-phosphate | cytosol | 5.4.2.7 | AP028031_1_194 or AP028031_1_922 | -
alpha-D-Glucose 6-phosphate ketol-isomerase | 6-O-phosphonato-alpha-D-glucopyranose <=> 6-O-phosphonato-beta-D-fructofuranose | cytosol | 5.3.1.9 | AP028031_1_245 | -
rxn90051_c0 | H2O + 4 ATP + 4 Glucose-1-phosphate => 4 PPi + 4 ADP + glycogen(n-1) | cytosol | 2.4.1.21 | AP028031_1_1909 or AP028031_1_946 | -
debranching enzyme, glycogen α-1,6-glucanohydrolase | H2O + Glycogen => Maltose + Amylotriose | extracellular space | 3.2.1.68 | AP028031_1_623 | -